Ribosome biogenesis in eukaryotes - Yersinia enterocolitica (type O:5) YE53/03
KEGG pathway yee03008
Organism: Yersinia enterocolitica (type O:5) YE53/03 (Prokaryotes > Bacteria > Enterobacteria > Yersinia)
Derived from the reference map by orthology, which does not show that the pathway is active here.
Class: Genetic Information Processing > Translation

Ribosomes are the cellular factories responsible for making proteins. In eukaryotes, ribosome biogenesis involves the production and correct assembly of four rRNAs and about 80 ribosomal proteins. It requires hundreds of factors not present in the mature particle. In the absence of these proteins, ribosome biogenesis is stalled and cell growth is terminated even under optimal growth conditions. The primary pre-rRNA transcript is assembled into the 90S pre-ribosome, which contains both 40S and 60S assembly factors. Within this complex, the pre-rRNA is cleaved. pre-60S ribosomes are subjected to several sequential processing steps in the nucleoplasm involving numerous assembly intermediates before it is exported to the cytoplasm and matured into the 60S ribosomal subunit. The pre-40S ribosome is matured to the small ribosomal subunit in the cytoplasm by cleavage.

Genes:
rnc (YE5303_07741): ribonuclease III [K03685; EC 3.1.26.3]
b4162 (YE5303_29641): oligoribonuclease [K13288; EC 3.1.-.-]
YE5303_15501: conserved hypothetical protein [K07178; EC 2.7.11.1]
